pyruvate fermentation to (R)-acetoin I in an organism or community that the file does not name
Subsystem of NM10 (wtscott31/megasphaera-mjr8396c-gem), a genome-scale metabolic model of an organism or community that the file does not name. It holds 7 reactions and 3 genes.

1. pyruvate:pyruvate acetaldehydetransferase (decarboxylating), EC 2.2.1.6
   2 Pyruvate + H+ -> CO2 + ALCTT  (cytosol)
   Genes: APHY01000022_1_127 or APHY01000025_1_21 or APHY01000061_1_26

2. 2-Acetolactate pyruvate-lyase (carboxylating), EC 2.2.1.6
   ALCTT + TPP <-> Pyruvate + 2-Hydroxyethyl-ThPP  (cytosol)
   Genes: APHY01000022_1_127 or APHY01000025_1_21 or APHY01000061_1_26

3. pyruvate:thiamin diphosphate acetaldehydetransferase (decarboxylating), EC 2.2.1.6
   Pyruvate + H+ + TPP -> CO2 + 2-Hydroxyethyl-ThPP  (cytosol)
   Genes: APHY01000022_1_127 or APHY01000025_1_21 or APHY01000061_1_26

4. (S)-2-Aceto-2-hydroxybutanoate pyruvate-lyase (carboxylating), EC 2.2.1.6
   2-Hydroxyethyl-ThPP + 2-Oxobutyrate <-> TPP + 2-Aceto-2-hydroxybutanoate  (cytosol)
   Genes: APHY01000022_1_127 or APHY01000025_1_21 or APHY01000061_1_26

5. (S)-2-Acetolactate pyruvate-lyase (carboxylating), EC 2.2.1.6
   TPP + (2S)-2-hydroxy-2-methyl-3-oxobutanoate <-> Pyruvate + 2-Hydroxyethyl-ThPP  (cytosol)
   Genes: APHY01000022_1_127 or APHY01000025_1_21 or APHY01000061_1_26

6. pyruvate:2-oxobutanoate acetaldehydetransferase (decarboxylating), EC 2.2.1.6
   Pyruvate + H+ + 2-Oxobutyrate -> CO2 + 2-Aceto-2-hydroxybutanoate  (cytosol)
   Genes: APHY01000022_1_127 or APHY01000025_1_21 or APHY01000061_1_26

7. pyruvate:pyruvate acetaldehydetransferase (decarboxylating), EC 2.2.1.6
   2 Pyruvate + H+ -> CO2 + (2S)-2-hydroxy-2-methyl-3-oxobutanoate  (cytosol)
   Genes: APHY01000022_1_127 or APHY01000025_1_21 or APHY01000061_1_26